Valine, leucine and isoleucine biosynthesis - Mesorhizobium ciceri CC1192
KEGG pathway mcic00290
Organism: Mesorhizobium ciceri CC1192 (Prokaryotes > Bacteria > Alphaproteobacteria > Mesorhizobium)
Projected from a reference pathway through KEGG orthologs, so not all of it need apply to this organism.
Class: Metabolism > Amino acid metabolism

## Valine/isoleucine biosynthesis, pyruvate => valine / 2-oxobutanoate => isoleucine (module M00019, complete in this genome)
Step 1: Pyruvate => (S)-2-Acetolactate. (S)-2-Acetolactate + CO2 <=> 2 Pyruvate (R00226, EC 2.2.1.6). Catalysed by acetolactate synthase I/II/III large subunit: A4R28_26795, A4R28_00860, A4R28_10560, A4R28_10715, A4R28_12100, A4R28_14740, A4R28_19140; acetolactate synthase I/III small subunit: A4R28_10555.
Step 2: (S)-2-Acetolactate <=> 3-Hydroxy-3-methyl-2-oxobutanoic acid (R05071, EC 1.1.1.86). Catalysed by ketol-acid reductoisomerase: A4R28_10465.
Step 3: 3-Hydroxy-3-methyl-2-oxobutanoic acid <=> (R)-2,3-Dihydroxy-3-methylbutanoate. (R)-2,3-Dihydroxy-3-methylbutanoate + NADP+ <=> 3-Hydroxy-3-methyl-2-oxobutanoic acid + NADPH + H+ (R04440, EC 1.1.1.86). Catalysed by ketol-acid reductoisomerase: A4R28_10465.
Alternative to steps 2-3: (S)-2-Acetolactate => (R)-2,3-Dihydroxy-3-methylbutanoate. (R)-2,3-Dihydroxy-3-methylbutanoate + NADP+ <=> (S)-2-Acetolactate + NADPH + H+ (R04439, EC 1.1.1.86). Catalysed by ketol-acid reductoisomerase: A4R28_10465.
Step 4: (R)-2,3-Dihydroxy-3-methylbutanoate => 3-Methyl-2-oxobutanoic acid. (R)-2,3-Dihydroxy-3-methylbutanoate <=> 3-Methyl-2-oxobutanoic acid + H2O (R04441, EC 4.2.1.9). Catalysed by dihydroxy-acid dehydratase: A4R28_27560, A4R28_09175.
Step 5: 3-Methyl-2-oxobutanoic acid => L-Valine. L-Valine + 2-Oxoglutarate <=> 3-Methyl-2-oxobutanoic acid + L-Glutamate (R01214, EC 2.6.1.42). Catalysed by branched-chain amino acid aminotransferase: A4R28_02535, A4R28_15785.
Step 6: New starting compound: 2-Oxobutanoate => (S)-2-Aceto-2-hydroxybutanoate. Pyruvate + 2-Oxobutanoate <=> (S)-2-Aceto-2-hydroxybutanoate + CO2 (R08648, EC 2.2.1.6). Catalysed by acetolactate synthase I/II/III large subunit: A4R28_26795, A4R28_00860, A4R28_10560, A4R28_10715, A4R28_12100, A4R28_14740, A4R28_19140; acetolactate synthase I/III small subunit: A4R28_10555.
Step 7: (S)-2-Aceto-2-hydroxybutanoate <=> (R)-3-Hydroxy-3-methyl-2-oxopentanoate (R05069, EC 1.1.1.86). Catalysed by ketol-acid reductoisomerase: A4R28_10465.
Step 8: (R)-3-Hydroxy-3-methyl-2-oxopentanoate <=> (R)-2,3-Dihydroxy-3-methylpentanoate. (R)-2,3-Dihydroxy-3-methylpentanoate + NADP+ <=> (R)-3-Hydroxy-3-methyl-2-oxopentanoate + NADPH + H+ (R05068, EC 1.1.1.86). Catalysed by ketol-acid reductoisomerase: A4R28_10465.
Step 9: (R)-2,3-Dihydroxy-3-methylpentanoate => (S)-3-Methyl-2-oxopentanoic acid. (R)-2,3-Dihydroxy-3-methylpentanoate <=> (S)-3-Methyl-2-oxopentanoic acid + H2O (R05070, EC 4.2.1.9). Catalysed by dihydroxy-acid dehydratase: A4R28_27560, A4R28_09175.
Step 10: (S)-3-Methyl-2-oxopentanoic acid => L-Isoleucine. L-Isoleucine + 2-Oxoglutarate <=> (S)-3-Methyl-2-oxopentanoic acid + L-Glutamate (R02199, EC 2.6.1.42). Catalysed by branched-chain amino acid aminotransferase: A4R28_02535, A4R28_15785.

## Leucine biosynthesis, 2-oxoisovalerate => 2-oxoisocaproate (module M00432, complete in this genome)
Step 1: 3-Methyl-2-oxobutanoic acid + Acetyl-CoA => alpha-Isopropylmalate. alpha-Isopropylmalate + CoA <=> Acetyl-CoA + 3-Methyl-2-oxobutanoic acid + H2O (R01213, EC 2.3.3.13). Catalysed by 2-isopropylmalate synthase: A4R28_03110, A4R28_16245.
Step 2: alpha-Isopropylmalate <=> (2R,3S)-3-Isopropylmalate. alpha-Isopropylmalate <=> 2-Isopropylmaleate + H2O (R03968, EC 4.2.1.33). Catalysed by 3-isopropylmalate/(R)-2-methylmalate dehydratase large subunit: A4R28_23370; 3-isopropylmalate/(R)-2-methylmalate dehydratase small subunit: A4R28_23765. Then: (2R,3S)-3-Isopropylmalate <=> 2-Isopropylmaleate + H2O (R04001, EC 4.2.1.33). Catalysed by 3-isopropylmalate/(R)-2-methylmalate dehydratase large subunit: A4R28_23370; 3-isopropylmalate/(R)-2-methylmalate dehydratase small subunit: A4R28_23765.
Step 3: (2R,3S)-3-Isopropylmalate => 4-Methyl-2-oxopentanoate. (2R,3S)-3-Isopropylmalate + NAD+ <=> (2S)-2-Isopropyl-3-oxosuccinate + NADH + H+ (R04426, EC 1.1.1.85). Catalysed by 3-isopropylmalate dehydrogenase: A4R28_00130, A4R28_23745. Then: 4-Methyl-2-oxopentanoate + CO2 <=> (2S)-2-Isopropyl-3-oxosuccinate (R01652). Non-enzymatic.

## Isoleucine biosynthesis, pyruvate => 2-oxobutanoate (module M00535, partly present)
Step 1: Pyruvate => (R)-2-Methylmalate. Reaction R07399. No gene is listed for this step.
Step 2: (R)-2-Methylmalate => 2-Methylmaleate. (R)-2-Methylmalate <=> 2-Methylmaleate + H2O (R03896, EC 4.2.1.35). Catalysed by 3-isopropylmalate/(R)-2-methylmalate dehydratase large subunit: A4R28_23370; 3-isopropylmalate/(R)-2-methylmalate dehydratase small subunit: A4R28_23765.
Step 3: 2-Methylmaleate => D-erythro-3-Methylmalate. 2-Methylmaleate + H2O <=> D-erythro-3-Methylmalate (R03898, EC 4.2.1.35). Catalysed by 3-isopropylmalate/(R)-2-methylmalate dehydratase large subunit: A4R28_23370; 3-isopropylmalate/(R)-2-methylmalate dehydratase small subunit: A4R28_23765.
Step 4: D-erythro-3-Methylmalate => 2-Oxobutanoate. 2-Oxobutanoate + CO2 + NADH + H+ <=> D-erythro-3-Methylmalate + NAD+ (R00994, EC 1.1.1.85). Catalysed by 3-isopropylmalate dehydrogenase: A4R28_00130, A4R28_23745.

## Further reactions
L-Threonine => 2-Oxobutanoate. L-Threonine <=> 2-Oxobutanoate + Ammonia (R00996, EC 4.3.1.19). Catalysed by threonine dehydratase: eutB (A4R28_29710), A4R28_08975, A4R28_18925, A4R28_24455, A4R28_14530.
L-Leucine <=> 4-Methyl-2-oxopentanoate. L-Leucine + 2-Oxoglutarate <=> 4-Methyl-2-oxopentanoate + L-Glutamate (R01090, EC 2.6.1.42). Catalysed by branched-chain amino acid aminotransferase: A4R28_02535, A4R28_15785.

## Modules complete in this genome
Valine/isoleucine biosynthesis, pyruvate => valine / 2-oxobutanoate => isoleucine (M00019)
Isoleucine biosynthesis, threonine => 2-oxobutanoate => isoleucine (M00570)
Leucine biosynthesis, 2-oxoisovalerate => 2-oxoisocaproate (M00432)
